Pathway: Carbapenem biosynthesis - Treponema pallidum subsp. pertenue CDC2
KEGG pathway tpc00332
Organism: Treponema pallidum subsp. pertenue CDC2 (Prokaryotes > Bacteria > Spirochaetota > Treponema)
Genes are placed on KEGG's reference pathway by orthology. The organism may not use every step.
Class: Metabolism > Biosynthesis of other secondary metabolites

Carbapenems are broad-spectrum beta-lactam antibiotics, which are often considered as the antibiotics of last resort. A naturally occurring carbapenem, thienamycin, was first discovered in Streptomyces cattleya. This diagram shows how a simple carbapenem, carbapenem-3-carboxylate, is synthesized from malonyl-CoA and pyrroline-5-carboxylate. For structurally complex carbapenems, such as thienamycin, olivanic acid, epi-thienamycin and carbapenems of the OA-6129 group, uncertainty remains about the mechanism and timing for the inversion of the C-5 carbapenam bridgehead, the desaturation of the C-2/C-3 bond and the attachment of the C-2 and C-6 side chains.

Reactions
  L-Glutamate => L-Glutamyl 5-phosphate. ATP + L-Glutamate <=> ADP + L-Glutamyl 5-phosphate (R00239, EC 2.7.2.11). Catalysed by glutamate 5-kinase: proB (TPECDC2_0351).
  L-Glutamyl 5-phosphate => L-Glutamate 5-semialdehyde. L-Glutamate 5-semialdehyde + Orthophosphate + NADP+ <=> L-Glutamyl 5-phosphate + NADPH + H+ (R03313, EC 1.2.1.41). Catalysed by glutamate-5-semialdehyde dehydrogenase: proA (TPECDC2_0350).
